One subsystem of Gut microbiome atlas model msp_0046, a genome-scale metabolic model of Bacteroides uniformis (metagenomic species pangenome msp_0046): 4 reactions.
The model file names no subsystems; reactions are grouped by the subsystem or pathway that their identifiers have in BiGG, VMH, KEGG or MetaCyc, so a group may be only a fragment of its pathway.

1. L-Lysine 2,3-aminomutase, EC 5.4.3.2
   L-Lysine ⇌ L-beta-Lysine  (cytosol)

2. Butanoyl-CoA:acetoacetate CoA-transferase, EC 2.8.3.9
   Butyryl-CoA + Acetoacetate ⇌ Butyrate + Acetoacetyl-CoA  (cytosol)

3. 4-Trimethylammoniobutanal:NAD+ 1-oxidoreductase, EC 1.2.1.3, 1.2.1.47
   H2O + NAD + 4-Trimethylammoniobutanal → NADH + 2 H+ + gamma-butyrobetaine  (cytosol)

4. 5,10-Methylenetetrahydrofolate:glycine hydroxymethyltransferase, EC 2.1.2.1, 4.1.2.-
   Glycine + 4-Trimethylammoniobutanal ⇌ 3-Hydroxy-N6,N6,N6-trimethyl-L-lysine  (cytosol)

Subsystem: Lysine degradation